Pathway: Teichoic acid biosynthesis - Brucella suis bv. 2 Bs143CITA
KEGG pathway bsui00552
Organism: Brucella suis bv. 2 Bs143CITA (Prokaryotes > Bacteria > Alphaproteobacteria > Brucella)
The steps and any description are KEGG's general ones. This genome's genes are matched to them by orthology.
Class: Metabolism > Glycan biosynthesis and metabolism

Reactions:
  di-trans,poly-cis-Undecaprenyl diphosphate => di-trans,poly-cis-Undecaprenyl phosphate. di-trans,poly-cis-Undecaprenyl diphosphate + H2O <=> di-trans,poly-cis-Undecaprenyl phosphate + Orthophosphate (R05627, EC 3.6.1.27). Catalysed by undecaprenyl-diphosphatase: BSSP1_II0997.
  UDP-N-acetyl-D-glucosamine + di-trans,poly-cis-Undecaprenyl phosphate => N-Acetyl-alpha-D-glucosaminyl-diphospho-ditrans,octacis-undecaprenol. UDP-N-acetyl-D-glucosamine + di-trans,poly-cis-Undecaprenyl phosphate <=> N-Acetyl-alpha-D-glucosaminyl-diphospho-ditrans,octacis-undecaprenol + UMP (R12859, EC 2.7.8.33). Catalysed by UDP-GlcNAc:undecaprenyl-phosphate/decaprenyl-phosphate GlcNAc-1-phosphate transferase: BSSP1_II0385.
